A KEGG organism pathway
Organism: Lactococcus lactis subsp. cremoris MG1363 (Prokaryotes > Bacteria > Bacilli > Lactococcus) (part 4 of 5)
Genes are placed on KEGG's reference pathway by orthology. The organism may not use every step.

## Further reactions
  Malonyl-[acyl-carrier protein] + Hexadecanoyl-[acp] <=> 3-Oxostearoyl-[acp]. Hexadecanoyl-[acp] + Malonyl-[acyl-carrier protein] <=> 3-Oxostearoyl-[acp] + Acyl-carrier protein + CO2 (R07762, EC 2.3.1.179). Catalysed by 3-oxoacyl-[acyl-carrier-protein] synthase II: fabF.
  3-Oxostearoyl-[acp] <=> (3R)-3-Hydroxyoctadecanoyl-[acyl-carrier protein]. 3-Oxostearoyl-[acp] + NADPH + H+ <=> (3R)-3-Hydroxyoctadecanoyl-[acyl-carrier protein] + NADP+ (R07763, EC 1.1.1.100). Catalysed by 3-oxoacyl-[acyl-carrier protein] reductase: llmg_1762, fabG1.
  (3R)-3-Hydroxyoctadecanoyl-[acyl-carrier protein] <=> (2E)-Octadecenoyl-[acp]. (3R)-3-Hydroxyoctadecanoyl-[acyl-carrier protein] <=> (2E)-Octadecenoyl-[acp] + H2O (R07764, EC 2.3.1.-, 4.2.1.-). Catalysed by 3-hydroxyacyl-[acyl-carrier-protein] dehydratase: llmg_0538, fabZ2.
  (2E)-Octadecenoyl-[acp] <=> Octadecanoyl-[acyl-carrier protein]. (2E)-Octadecenoyl-[acp] + NADH + H+ <=> Octadecanoyl-[acyl-carrier protein] + NAD+ (R07765, EC 1.3.1.9). Catalysed by enoyl-[acyl-carrier protein] reductase I: fabI.
  Octanoic acid <=> [Lipoyl-carrier protein E2]-N6-octanoyl-L-lysine. ATP + Octanoic acid + Lipoyl-carrier protein E2 <=> [Lipoyl-carrier protein E2]-N6-octanoyl-L-lysine + AMP + Diphosphate (R12429, EC 6.3.1.20). Catalysed by lipoate---protein ligase: lplL (llmg_0075).
  Retinol <=> Retinal. Retinol + NAD+ <=> Retinal + NADH + H+ (R02124, EC 1.1.1.1). Catalysed by alcohol dehydrogenase, propanol-preferring: adhA (llmg_1991).
  CoA <=> Acyl-carrier protein. CoA + Apo-[acyl-carrier protein] <=> Adenosine 3',5'-bisphosphate + Acyl-carrier protein (R01625, EC 2.7.8.7). Catalysed by holo-[acyl-carrier protein] synthase: acpS (llmg_1705).
  Propanoyl-CoA <=> Propanoyl phosphate. Propanoyl-CoA + Orthophosphate <=> Propanoyl phosphate + CoA (R00921, EC 2.3.1.8). Catalysed by phosphate acetyltransferase: pta.
  L-Glutamate <=> L-Glutamine. L-Glutamine + H2O <=> L-Glutamate + Ammonia (R00256, EC 3.5.1.2, 6.3.5.5). Catalysed by carbamoyl-phosphate synthase large subunit: llmg_1089; carbamoyl-phosphate synthase small subunit: carA; phosphoribosylformylglycinamidine synthase subunit PurQ / glutaminase: purQ.
  L-Glutamate <=> D-Glutamate (R00260, EC 5.1.1.3). Catalysed by glutamate racemase: murI (llmg_1187).
  2-Oxoglutarate <=> L-Glutamate. 2 L-Glutamate + NADP+ <=> L-Glutamine + 2-Oxoglutarate + NADPH + H+ (R00114, EC 1.4.1.13). Catalysed by glutamate synthase (NADPH) large chain: gltB; glutamate synthase (NADPH) small chain: gltD.
  Pyridoxine <=> Pyridoxine phosphate. ATP + Pyridoxine <=> ADP + Pyridoxine phosphate (R01909, EC 2.7.1.35). Catalysed by pyridoxine kinase: thiD2 (llmg_0463).
  Ammonia <=> Carbamoyl phosphate. ATP + Ammonia + HCO3- <=> ADP + Carbamoyl phosphate + H2O (R00150, EC 2.7.2.2). Catalysed by carbamate kinase: arcC2 (llmg_2309), arcC1 (llmg_2310).
  L-Aspartate <=> D-Aspartate (R00491, EC 5.1.1.13). Catalysed by aspartate racemase: racD (llmg_2504).
  Pyruvate <=> Acetyl phosphate. Pyruvate + Orthophosphate + Oxygen <=> Acetyl phosphate + Hydrogen peroxide + CO2 (R00207, EC 1.2.3.3). Catalysed by pyruvate oxidase: poxL (llmg_2321).
  Acetyl phosphate <=> Acetate. Acetyl phosphate + H2O <=> Acetate + Orthophosphate (R00317, EC 3.6.1.7). Catalysed by acylphosphatase: llmg_0568.
  Pyruvate <=> Acetyl-CoA. Acetyl-CoA + Formate <=> CoA + Pyruvate (R00212, EC 2.3.1.54). Catalysed by formate C-acetyltransferase: pfl (llmg_0629).
  Pyruvate <=> (S)-Lactate. (S)-Lactate + NAD+ <=> Pyruvate + NADH + H+ (R00703, EC 1.1.1.27). Catalysed by L-lactate dehydrogenase: ldhB (llmg_0392), llmg_0475, ldh (llmg_1120), ldhX (llmg_1429).
  Pyruvate <=> L-Cysteine. L-Cysteine + H2O <=> Hydrogen sulfide + Pyruvate + Ammonia (R00782, EC 4.4.1.13). Catalysed by cysteine-S-conjugate beta-lyase: metC.
  L-Cystine <=> Thiocysteine. L-Cystine + H2O <=> Pyruvate + Ammonia + Thiocysteine (R02408, EC 4.4.1.13). Catalysed by cysteine-S-conjugate beta-lyase: metC.
  D-Alanine <=> D-Alanyl-D-alanine. ATP + 2 D-Alanine <=> ADP + Orthophosphate + D-Alanyl-D-alanine (R01150, EC 6.3.2.4). Catalysed by D-alanine-D-alanine ligase: llmg_0360.
  D-Alanine <=> O-D-Alanyl-poly(ribitol phosphate). ATP + D-Alanine + Poly(ribitol phosphate) <=> AMP + Diphosphate + O-D-Alanyl-poly(ribitol phosphate) (R02718, EC 6.1.1.13). Catalysed by D-alanine--poly(phosphoribitol) ligase subunit 1: dltA (llmg_1219); D-alanine--poly(phosphoribitol) ligase subunit 2: dltC (llmg_1221).
  L-Cysteine + [Enzyme]-cysteine <=> [Enzyme]-S-sulfanylcysteine. [Enzyme]-cysteine + L-Cysteine <=> [Enzyme]-S-sulfanylcysteine + L-Alanine (R07460, EC 2.8.1.7). Catalysed by cysteine desulfurase: nifZ (llmg_0505), nifS (llmg_2048).
  3-Sulfino-L-alanine <=> Hypotaurine. 3-Sulfino-L-alanine <=> Hypotaurine + CO2 (R02466, EC 4.1.1.15). Catalysed by glutamate decarboxylase: gadB.
  Taurine <=> L-Cysteate. L-Cysteate <=> Taurine + CO2 (R01682, EC 4.1.1.15). Catalysed by glutamate decarboxylase: gadB.
  Phosphoenolpyruvate <=> Pyruvate. Nucleoside triphosphate + Pyruvate <=> NDP + Phosphoenolpyruvate (R02320, EC 2.7.1.40). Catalysed by pyruvate kinase: pyk.
  2-Oxoglutarate <=> Succinyl-CoA. 2-Oxoglutarate + CoA + NAD+ <=> Succinyl-CoA + CO2 + NADH + H+ (R08549, EC 1.2.1.105). Catalysed by dihydrolipoyl dehydrogenase: pdhD.
  D-Glutamate <=> D-Glutamine. D-Glutamine + H2O <=> D-Glutamate + Ammonia (R01579, EC 3.5.1.2). Catalysed by phosphoribosylformylglycinamidine synthase subunit PurQ / glutaminase: purQ.
  (S)-Malate <=> (S)-Lactate. (S)-Malate <=> (S)-Lactate + CO2 (R11074, EC 4.1.1.101). Catalysed by malolactic enzyme: mleS (llmg_1638).
  2-Hydroxy-6-oxoocta-2,4,7-trienoate <=> 3-Vinylcatechol. 3-Vinylcatechol + Oxygen <=> 2-Hydroxy-6-oxoocta-2,4,7-trienoate (R05404, EC 1.13.11.2). Catalysed by catechol 2,3-dioxygenase: llmg_1633, llmg_1652.
  2-Phenylacetamide <=> Phenylacetic acid. 2-Phenylacetamide + H2O <=> Phenylacetic acid + Ammonia (R02540, EC 3.5.1.4). Catalysed by amidase: llmg_0177.
  Mandelonitrile <=> Prunasin. Prunasin + H2O <=> Mandelonitrile + D-Glucose (R02558, EC 3.2.1.21). Catalysed by beta-glucosidase: bglX (llmg_1456); beta-glucosidase: llmg_1004.
  Prunasin <=> Amygdalin. Prunasin + D-Glucose <=> Amygdalin + H2O (R02985, EC 3.2.1.21). Catalysed by beta-glucosidase: bglX; beta-glucosidase: llmg_1004.
  Quercetin <=> Isoquercitrin. Isoquercitrin + H2O <=> Quercetin + beta-D-Glucose (R13065, EC 3.2.1.21). Catalysed by beta-glucosidase: bglX; beta-glucosidase: llmg_1004.
  GTP <=> Guanosine 3'-diphosphate 5'-triphosphate. ATP + GTP <=> AMP + Guanosine 3'-diphosphate 5'-triphosphate (R00429, EC 2.7.6.5). Catalysed by GTP diphosphokinase / guanosine-3',5'-bis(diphosphate) 3'-diphosphatase: relA (llmg_0113); GTP pyrophosphokinase: llmg_0382, llmg_1672.
  Guanosine 3',5'-bis(diphosphate) <=> GDP. Guanosine 3',5'-bis(diphosphate) + H2O <=> GDP + Diphosphate (R00336, EC 3.1.7.2). Catalysed by GTP diphosphokinase / guanosine-3',5'-bis(diphosphate) 3'-diphosphatase: relA.
  GDP <=> GTP. GTP + Pyruvate <=> GDP + Phosphoenolpyruvate (R00430, EC 2.7.1.40). Catalysed by pyruvate kinase: pyk.
  Guanine <=> GMP. GMP + Diphosphate <=> Guanine + 5-Phospho-alpha-D-ribose 1-diphosphate (R01229, EC 2.4.2.22, 2.4.2.8). Catalysed by hypoxanthine phosphoribosyltransferase: hpt (llmg_0020), hprT (llmg_0993); xanthine phosphoribosyltransferase: xpt (llmg_1346).
  Xanthine <=> Xanthosine 5'-phosphate. Xanthosine 5'-phosphate + Diphosphate <=> Xanthine + 5-Phospho-alpha-D-ribose 1-diphosphate (R02142, EC 2.4.2.22, 2.4.2.8). Catalysed by hypoxanthine phosphoribosyltransferase: hpt, hprT; xanthine phosphoribosyltransferase: xpt.
  Xanthosine 5'-phosphate <=> Xanthosine. Xanthosine 5'-phosphate + H2O <=> Xanthosine + Orthophosphate (R02719, EC 3.1.3.5). Catalysed by 5'-nucleotidase: nucA.
  Xanthosine <=> Xanthine. Xanthosine + Orthophosphate <=> Xanthine + alpha-D-Ribose 1-phosphate (R02297, EC 2.4.2.1). Catalysed by purine-nucleoside phosphorylase: deoD.
  dGTP <=> dGMP. dGTP + H2O <=> dGMP + Diphosphate (R01855, EC 3.6.1.-). Catalysed by XTP/dITP diphosphohydrolase: llmg_1188.
  Deoxyguanosine <=> dGMP. dGMP + H2O <=> Deoxyguanosine + Orthophosphate (R01968, EC 3.1.3.5). Catalysed by 5'-nucleotidase: nucA.
  Deoxyguanosine <=> Guanine. Deoxyguanosine + Orthophosphate <=> Guanine + 2-Deoxy-D-ribose 1-phosphate (R01969, EC 2.4.2.1). Catalysed by purine-nucleoside phosphorylase: deoD.
  GTP <=> dGTP. GTP + Formate <=> dGTP + CO2 + H2O (R11633, EC 1.1.98.6). Catalysed by ribonucleoside-triphosphate reductase (formate): llmg_0281.
  Dihydrofolate <=> Folate. Dihydrofolate + NAD+ <=> Folate + NADH + H+ (R02235, EC 1.5.1.3). Catalysed by dihydrofolate reductase: dfrA.
  Folate <=> Tetrahydrofolate. Tetrahydrofolate + 2 NAD+ <=> Folate + 2 NADH + 2 H+ (R00937, EC 1.5.1.3). Catalysed by dihydrofolate reductase: dfrA.
  Folinic acid <=> 5,10-Methenyltetrahydrofolate. ATP + Folinic acid + H+ <=> ADP + Orthophosphate + 5,10-Methenyltetrahydrofolate (R02301, EC 6.3.3.2). Catalysed by 5-formyltetrahydrofolate cyclo-ligase: llmg_0181.
  Tetrahydrofolate <=> 10-Formyltetrahydrofolate. L-Methionyl-tRNA + 10-Formyltetrahydrofolate <=> Tetrahydrofolate + N-Formylmethionyl-tRNA (R03940, EC 2.1.2.9). Catalysed by methionyl-tRNA formyltransferase: fmt (llmg_2147).
  Tetrahydrofolate <=> 5,10-Methenyltetrahydrofolate. 5'-Phosphoribosylglycinamide + 5,10-Methenyltetrahydrofolate + H2O <=> 5'-Phosphoribosyl-N-formylglycinamide + Tetrahydrofolate (R04326, EC 2.1.2.2). Catalysed by phosphoribosylglycinamide formyltransferase 1: purN.
  Folate <=> Tetrahydrofolate. Tetrahydrofolate + 2 NADP+ <=> Folate + 2 NADPH + 2 H+ (R00940, EC 1.5.1.3). Catalysed by dihydrofolate reductase: dfrA.
  Dihydrofolate <=> Folate. Dihydrofolate + NADP+ <=> Folate + NADPH + H+ (R02236, EC 1.5.1.3). Catalysed by dihydrofolate reductase: dfrA.
  L-Methionine <=> Methanethiol. O-Acetyl-L-homoserine + Methanethiol <=> L-Methionine + Acetate (R00651, EC 2.5.1.49). Catalysed by O-acetylhomoserine (thiol)-lyase: cysD (llmg_0091).
  P1,P4-Bis(5'-adenosyl)tetraphosphate <=> ADP. P1,P4-Bis(5'-adenosyl)tetraphosphate + H2O <=> 2 ADP (R00125, EC 3.6.1.41). Catalysed by bis(5'-nucleosyl)-tetraphosphatase (symmetrical): llmg_0237.
  Adenosine <=> Adenine. Adenosine + Orthophosphate <=> Adenine + alpha-D-Ribose 1-phosphate (R01561, EC 2.4.2.1). Catalysed by purine-nucleoside phosphorylase: deoD.
  AMP <=> Adenine. AMP + Diphosphate <=> Adenine + 5-Phospho-alpha-D-ribose 1-diphosphate (R00190, EC 2.4.2.7). Catalysed by adenine phosphoribosyltransferase: apt (llmg_0607).
  dATP <=> dADP. dATP + Pyruvate <=> dADP + Phosphoenolpyruvate (R01138, EC 2.7.1.40). Catalysed by pyruvate kinase: pyk.
  dADP <=> dAMP. ATP + dAMP <=> ADP + dADP (R01547, EC 2.7.4.3). Catalysed by adenylate kinase: adk.
  dAMP <=> Deoxyadenosine. dAMP + H2O <=> Deoxyadenosine + Orthophosphate (R02088, EC 3.1.3.5). Catalysed by 5'-nucleotidase: nucA.
  Deoxyadenosine <=> Deoxyinosine. Deoxyadenosine + H2O <=> Deoxyinosine + Ammonia (R02556, EC 3.5.4.4). Catalysed by adenosine deaminase: add.
  Deoxyadenosine <=> Adenine. Deoxyadenosine + Orthophosphate <=> Adenine + 2-Deoxy-D-ribose 1-phosphate (R02557, EC 2.4.2.1). Catalysed by purine-nucleoside phosphorylase: deoD.
  ATP <=> dATP. ATP + Formate <=> dATP + CO2 + H2O (R11634, EC 1.1.98.6). Catalysed by ribonucleoside-triphosphate reductase (formate): llmg_0281.
  L-Methionine <=> L-Methionine S-oxide. L-Methionine + Thioredoxin disulfide + H2O <=> L-Methionine S-oxide + Thioredoxin (R02025, EC 1.8.4.14). Catalysed by L-methionine (R)-S-oxide reductase: llmg_2480.
  1-(5'-Phosphoribosyl)-5-amino-4-imidazolecarboxamide <=> 5-Amino-4-imidazolecarboxyamide. 1-(5'-Phosphoribosyl)-5-amino-4-imidazolecarboxamide + Diphosphate <=> 5-Amino-4-imidazolecarboxyamide + 5-Phospho-alpha-D-ribose 1-diphosphate (R04378, EC 2.4.2.7). Catalysed by adenine phosphoribosyltransferase: apt.
  Hypoxanthine <=> Deoxyinosine. Deoxyinosine + Orthophosphate <=> Hypoxanthine + 2-Deoxy-D-ribose 1-phosphate (R02748, EC 2.4.2.1). Catalysed by purine-nucleoside phosphorylase: deoD.
  IMP <=> Hypoxanthine. IMP + Diphosphate <=> Hypoxanthine + 5-Phospho-alpha-D-ribose 1-diphosphate (R01132, EC 2.4.2.8). Catalysed by hypoxanthine phosphoribosyltransferase: hpt, hprT.
  IMP <=> GMP. IMP + Ammonia + NADP+ <=> GMP + NADPH + H+ (R01134, EC 1.7.1.7). Catalysed by GMP reductase: guaC (llmg_1412).
  Dimethylallyl diphosphate <=> tRNA containing 6-isopentenyladenosine. Dimethylallyl diphosphate + tRNA adenine <=> Diphosphate + tRNA containing 6-isopentenyladenosine (R01122, EC 2.5.1.75). Catalysed by tRNA dimethylallyltransferase: miaA (llmg_0591).
  3-Methyl-2-oxobutanoic acid <=> L-Valine. L-Valine + Pyruvate <=> 3-Methyl-2-oxobutanoic acid + L-Alanine (R01215, EC 2.6.1.66). Catalysed by alanine-synthesizing transaminase: aspC.
  2-Oxobutanoate <=> Propanoyl-CoA. 2-Oxobutanoate + CoA <=> Propanoyl-CoA + Formate (R06987, EC 2.3.1.54). Catalysed by formate C-acetyltransferase: pfl.
  alpha-D-Glucose <=> D-Fructose (R00878, EC 5.3.1.5). Catalysed by xylose isomerase: xylA (llmg_1002).
  D-Fructose <=> D-Fructose 6-phosphate. ATP + D-Fructose <=> ADP + D-Fructose 6-phosphate (R00760, EC 2.7.1.4). Catalysed by fructokinase: scrK (llmg_1006).
  D-Fructose 1-phosphate <=> Glycerone phosphate. D-Fructose 1-phosphate <=> Glycerone phosphate + D-Glyceraldehyde (R02568, EC 4.1.2.13). Catalysed by fructose-bisphosphate aldolase, class II: fbaA.
  D-Fructose 1-phosphate <=> D-Fructose 1,6-bisphosphate. ATP + D-Fructose 1-phosphate <=> ADP + D-Fructose 1,6-bisphosphate (R13203, EC 2.7.1.56). Catalysed by 1-phosphofructokinase: fruC (llmg_1569).
  D-Mannose <=> D-Mannose 6-phosphate. Protein N(pi)-phospho-L-histidine + D-Mannose <=> Protein histidine + D-Mannose 6-phosphate (R02630, EC 2.7.1.191). Catalysed by mannose PTS system EIIAB component: ptnAB (llmg_0729); mannose PTS system EIIC component: ptnC (llmg_0728); mannose PTS system EIID component: ptnD (llmg_0727).
  D-Fructose <=> D-Fructose 1-phosphate. Protein N(pi)-phospho-L-histidine + D-Fructose <=> Protein histidine + D-Fructose 1-phosphate (R03232, EC 2.7.1.202). Catalysed by fructose PTS system EIIBC or EIIC component: fruA (llmg_1568).
  alpha-D-Glucose <=> beta-D-Glucose (R01602, EC 5.1.3.3). Catalysed by aldose 1-epimerase: galM.
  beta-D-Glucose <=> beta-D-Glucose 6-phosphate. ATP + beta-D-Glucose <=> ADP + beta-D-Glucose 6-phosphate (R01600, EC 2.7.1.2). Catalysed by glucokinase: glk.
  alpha-D-Glucose 6-phosphate <=> alpha-D-Glucose. Protein N(pi)-phospho-L-histidine + D-Glucose <=> Protein histidine + alpha-D-Glucose 6-phosphate (R02738, EC 2.7.1.199). Catalysed by sugar PTS system EIIA component: llmg_0453.
  CMP <=> Cytidine. CMP + H2O <=> Cytidine + Orthophosphate (R00511, EC 3.1.3.5). Catalysed by 5'-nucleotidase: nucA.
  Cytidine <=> Uridine. Cytidine + H2O <=> Uridine + Ammonia (R01878, EC 3.5.4.5). Catalysed by cytidine deaminase: cdd (llmg_1063).
  Cytidine <=> Cytosine. Cytidine + Orthophosphate <=> Cytosine + alpha-D-Ribose 1-phosphate (R02296, EC 2.4.2.2). Catalysed by pyrimidine-nucleoside phosphorylase: pdp.
  CMP <=> Cytidine. ATP + Cytidine <=> ADP + CMP (R00513, EC 2.7.1.48). Catalysed by uridine kinase: udk (llmg_0762).
  CMP <=> Cytidine. UTP + Cytidine <=> UDP + CMP (R00516). Catalysed by uridine kinase: udk.
  CMP <=> Cytidine. GTP + Cytidine <=> GDP + CMP (R00517, EC 2.7.1.48). Catalysed by uridine kinase: udk.
  CMP <=> Cytidine. dATP + Cytidine <=> dADP + CMP (R01548). Catalysed by uridine kinase: udk.
  CMP <=> Cytidine. dGTP + Cytidine <=> dGDP + CMP (R02091). Catalysed by uridine kinase: udk.
  CMP <=> Cytidine. dCTP + Cytidine <=> dCDP + CMP (R02371). Catalysed by uridine kinase: udk.
  CMP <=> Cytidine. dUTP + Cytidine <=> dUDP + CMP (R02372). Catalysed by uridine kinase: udk.
  CDP <=> CMP. ATP + CMP <=> ADP + CDP (R00512, EC 2.7.4.25). Catalysed by CMP/dCMP kinase: cmk (llmg_0732).
  dUDP <=> dUMP. ATP + dUMP <=> ADP + dUDP (R02098, EC 2.7.4.9). Catalysed by dTMP kinase: tmk.
  dUMP <=> dCMP. dCMP + H2O <=> dUMP + Ammonia (R01663, EC 3.5.4.12). Catalysed by dCMP deaminase: llmg_1416.
  dUTP <=> UTP. UTP + Formate <=> dUTP + CO2 + H2O (R11635, EC 1.1.98.6). Catalysed by ribonucleoside-triphosphate reductase (formate): llmg_0281.
  CTP <=> dCTP. CTP + Formate <=> dCTP + CO2 + H2O (R11636, EC 1.1.98.6). Catalysed by ribonucleoside-triphosphate reductase (formate): llmg_0281.
  L-Serine <=> Dehydroalanine. L-Serine <=> Dehydroalanine + H2O (R00590, EC 4.3.1.17). Catalysed by L-serine dehydratase: sdaA, sdaB.
  L-Serine <=> 5,10-Methylenetetrahydromethanopterin. L-Serine + 5,6,7,8-Tetrahydromethanopterin <=> 5,10-Methylenetetrahydromethanopterin + Glycine + H2O (R09099, EC 2.1.2.1). Catalysed by glycine hydroxymethyltransferase: glyA.
  Chitin <=> N-Acetyl-D-glucosamine. Chitin + H2O <=> N-Acetyl-D-glucosamine + Chitin (R01206, EC 3.2.1.14). Catalysed by chitinase: chiC (llmg_2199).
  Chitin <=> Chitobiose. Chitin + H2O <=> Chitobiose + Chitin (R02334, EC 3.2.1.14). Catalysed by chitinase: chiC.
  Chitobiose <=> N-Acetyl-D-glucosamine. Chitobiose + H2O <=> 2 N-Acetyl-D-glucosamine (R00022, EC 3.2.1.52). Catalysed by beta-N-acetylhexosaminidase: nagZ (llmg_0494).
  Hydroxyproline <=> L-1-Pyrroline-3-hydroxy-5-carboxylate. Hydroxyproline + NAD+ <=> L-1-Pyrroline-3-hydroxy-5-carboxylate + NADH + H+ (R03291, EC 1.5.1.2). Catalysed by pyrroline-5-carboxylate reductase: proC.
  Hydroxyproline <=> L-1-Pyrroline-3-hydroxy-5-carboxylate. Hydroxyproline + NADP+ <=> L-1-Pyrroline-3-hydroxy-5-carboxylate + NADPH + H+ (R03293, EC 1.5.1.2). Catalysed by pyrroline-5-carboxylate reductase: proC.
  alpha-D-Ribose 1-phosphate <=> D-Ribose 5-phosphate (R01057, EC 5.4.2.7). Catalysed by phosphopentomutase: deoB (llmg_1601).
  UMP <=> Uridine. UMP + H2O <=> Uridine + Orthophosphate (R00963, EC 3.1.3.5). Catalysed by 5'-nucleotidase: nucA.
  UMP <=> Uracil. UMP + Diphosphate <=> Uracil + 5-Phospho-alpha-D-ribose 1-diphosphate (R00966, EC 2.4.2.9). Catalysed by uracil phosphoribosyltransferase: upp (llmg_2176); pyrimidine operon attenuation protein / uracil phosphoribosyltransferase: pyrR (llmg_0890).
  UMP <=> Uridine. UTP + Uridine <=> UDP + UMP (R00967). Catalysed by uridine kinase: udk.
  UMP <=> Uridine. GTP + Uridine <=> GDP + UMP (R00968, EC 2.7.1.48). Catalysed by uridine kinase: udk.
  UMP <=> Uridine. ITP + Uridine <=> IDP + UMP (R00970). Catalysed by uridine kinase: udk.
  UMP <=> Uridine. dGTP + Uridine <=> dGDP + UMP (R01880). Catalysed by uridine kinase: udk.
  UMP <=> Uridine. dTTP + Uridine <=> dTDP + UMP (R02097). Catalysed by uridine kinase: udk.
  UMP <=> Uridine. dCTP + Uridine <=> dCDP + UMP (R02327). Catalysed by uridine kinase: udk.
  UMP <=> Uridine. dUTP + Uridine <=> dUDP + UMP (R02332). Catalysed by uridine kinase: udk.
  Thiamin diphosphate <=> Thiamin monophosphate. Thiamin diphosphate + H2O <=> Thiamin monophosphate + Orthophosphate (R00615, EC 3.6.1.-). Catalysed by ribosome biogenesis GTPase / thiamine phosphate phosphatase: llmg_2193.
  Thiamin diphosphate <=> Thiamin triphosphate. Thiamin diphosphate + ADP <=> Thiamin triphosphate + AMP (R11319, EC 2.7.4.3). Catalysed by adenylate kinase: adk.
  Inositol 1-phosphate <=> myo-Inositol. Inositol 1-phosphate + H2O <=> myo-Inositol + Orthophosphate (R01185, EC 3.1.3.25). Catalysed by myo-inositol-1(or 4)-monophosphatase: suhB.
  Menaquinone <=> Menaquinol. Menaquinone + H+ + NADH <=> Menaquinol + NAD+ (R02964, EC 1.6.5.2). Catalysed by NAD(P)H dehydrogenase (quinone): llmg_2452.
  2-Polyprenyl-6-methoxy-1,4-benzoquinone <=> 2-Polyprenyl-3-methyl-6-methoxy-1,4-benzoquinone. 2-Polyprenyl-6-methoxy-1,4-benzoquinone + S-Adenosyl-L-methionine <=> 2-Polyprenyl-3-methyl-6-methoxy-1,4-benzoquinone + S-Adenosyl-L-homocysteine (R08774). Catalysed by demethylmenaquinone methyltransferase / 2-methoxy-6-polyprenyl-1,4-benzoquinol methylase: ubiE.
  Links Ubiquinol and Ubiquinone. 2 Ubiquinol + Oxygen + 4 H+ <=> 2 Ubiquinone + 2 H2O + 4 H+ (R11325, EC 7.1.1.7). Catalysed by cytochrome bd ubiquinol oxidase subunit I: cydA (llmg_1864); cytochrome bd ubiquinol oxidase subunit II: cydB (llmg_1863).
  UDP-N-acetylmuramoyl-L-alanyl-gamma-D-glutamyl-meso-2,6-diaminopimelate <=> UDP-N-acetylmuramoyl-L-alanyl-D-glutamyl-6-carboxy-L-lysyl-D-alanyl-D-alanine. ATP + UDP-N-acetylmuramoyl-L-alanyl-gamma-D-glutamyl-meso-2,6-diaminopimelate + D-Alanyl-D-alanine <=> ADP + Orthophosphate + UDP-N-acetylmuramoyl-L-alanyl-D-glutamyl-6-carboxy-L-lysyl-D-alanyl-D-alanine (R04617, EC 6.3.2.10). Catalysed by UDP-N-acetylmuramoyl-tripeptide--D-alanyl-D-alanine ligase: murF (llmg_0361).
  UDP-N-acetylmuramoyl-L-alanyl-D-glutamyl-6-carboxy-L-lysyl-D-alanyl-D-alanine <=> Undecaprenyl-diphospho-N-acetylmuramoyl-L-alanyl-D-glutamyl-meso-2,6-diaminopimeloyl-D-alanyl-D-alanine. UDP-N-acetylmuramoyl-L-alanyl-D-glutamyl-6-carboxy-L-lysyl-D-alanyl-D-alanine + di-trans,poly-cis-Undecaprenyl phosphate <=> UMP + Undecaprenyl-diphospho-N-acetylmuramoyl-L-alanyl-D-glutamyl-meso-2,6-diaminopimeloyl-D-alanyl-D-alanine (R05630, EC 2.7.8.13). Catalysed by phospho-N-acetylmuramoyl-pentapeptide-transferase: mraY (llmg_1678).
  Undecaprenyl-diphospho-N-acetylmuramoyl-L-alanyl-D-glutamyl-meso-2,6-diaminopimeloyl-D-alanyl-D-alanine <=> Undecaprenyl-diphospho-N-acetylmuramoyl-(N-acetylglucosamine)-L-alanyl-D-glutamyl-meso-2,6-diaminopimeloyl-D-alanyl-D-alanine. Undecaprenyl-diphospho-N-acetylmuramoyl-L-alanyl-D-glutamyl-meso-2,6-diaminopimeloyl-D-alanyl-D-alanine + UDP-N-acetyl-alpha-D-glucosamine <=> Undecaprenyl-diphospho-N-acetylmuramoyl-(N-acetylglucosamine)-L-alanyl-D-glutamyl-meso-2,6-diaminopimeloyl-D-alanyl-D-alanine + UDP (R05032, EC 2.4.1.227). Catalysed by UDP-N-acetylglucosamine--N-acetylmuramyl-(pentapeptide) pyrophosphoryl-undecaprenol N-acetylglucosamine transferase: murG (llmg_0913).
  Sucrose <=> D-Glucose + D-Fructose. Sucrose + H2O <=> D-Fructose + D-Glucose (R00801, EC 3.2.1.20). Catalysed by alpha-glucosidase: agl (llmg_0744), apu (llmg_1869).
  Sucrose <=> D-Fructose. Sucrose + Dextran <=> D-Fructose + Dextran (R02120, EC 2.4.1.5). Catalysed by dextransucrase: llmg_0458.
  Cellobiose <=> D-Glucose. Cellobiose + H2O <=> 2 D-Glucose (R00306, EC 3.2.1.21). Catalysed by beta-glucosidase: bglX; beta-glucosidase: llmg_1004.
  Cellodextrin <=> Cellobiose. Cellodextrin + (n-2) H2O <=> (n-2) D-Glucose + Cellobiose (R02887, EC 3.2.1.21). Catalysed by beta-glucosidase: bglX; beta-glucosidase: llmg_1004.
  1,3-beta-D-Glucan <=> D-Glucose. 1,3-beta-D-Glucan + H2O <=> D-Glucose + 1,3-beta-D-Glucan (R00308, EC 3.2.1.58). Catalysed by glucan 1,3-beta-glucosidase: llmg_1321.
  beta-D-Glucoside <=> D-Glucose. beta-D-Glucoside + H2O <=> D-Glucose + ROH (R03527, EC 3.2.1.21). Catalysed by beta-glucosidase: bglX; beta-glucosidase: llmg_1004.
  O-Succinyl-L-homoserine <=> 2-Oxobutanoate. O-Succinyl-L-homoserine + H2O <=> 2-Oxobutanoate + Succinate + Ammonia (R00999, EC 2.5.1.48). Catalysed by cystathionine gamma-synthase: metB1.
  O-Succinyl-L-homoserine <=> L-Homocysteine. O-Succinyl-L-homoserine + Hydrogen sulfide <=> L-Homocysteine + Succinate (R01288, EC 2.5.1.48). Catalysed by cystathionine gamma-synthase: metB1.
  (Indol-3-yl)acetamide <=> Indole-3-acetate. (Indol-3-yl)acetamide + H2O <=> Indole-3-acetate + Ammonia (R03096, EC 3.5.1.4). Catalysed by amidase: llmg_0177.
  Nicotinate D-ribonucleotide <=> Nicotinate. Nicotinate D-ribonucleotide + Diphosphate + ADP + Orthophosphate <=> Nicotinate + 5-Phospho-alpha-D-ribose 1-diphosphate + ATP + H2O + H+ (R01724, EC 6.3.4.21). Catalysed by nicotinate phosphoribosyltransferase: pncB (llmg_1472).
  Nicotinate D-ribonucleotide <=> Nicotinate D-ribonucleoside. Nicotinate D-ribonucleotide + H2O <=> Nicotinate D-ribonucleoside + Orthophosphate (R03346, EC 3.1.3.5). Catalysed by 5'-nucleotidase: nucA.
  Nicotinate D-ribonucleoside <=> Nicotinate. Nicotinate D-ribonucleoside + Orthophosphate <=> Nicotinate + alpha-D-Ribose 1-phosphate + H+ (R02295, EC 2.4.2.1). Catalysed by purine-nucleoside phosphorylase: deoD.
  NAD+ <=> NADP+. ATP + NAD+ <=> ADP + NADP+ (R00104, EC 2.7.1.23). Catalysed by NAD+ kinase: ppnK (llmg_0383).
  dGDP <=> dGTP. dGTP + Pyruvate <=> dGDP + Phosphoenolpyruvate (R01858, EC 2.7.1.40). Catalysed by pyruvate kinase: pyk.
  dGDP <=> dGMP. ATP + dGMP <=> ADP + dGDP (R02090, EC 2.7.4.8). Catalysed by guanylate kinase: gmk.
  dCDP <=> dCMP. ATP + dCMP <=> ADP + dCDP (R01665, EC 2.7.4.25). Catalysed by CMP/dCMP kinase: cmk.
  L-Alanine <=> D-Alanine (R00401, EC 5.1.1.1). Catalysed by alanine racemase: alr (llmg_1704).
  2,3-Dihydroxytoluene <=> 2-Hydroxy-6-keto-2,4-heptadienoate. 2,3-Dihydroxytoluene + Oxygen <=> 2-Hydroxy-6-keto-2,4-heptadienoate (R04089, EC 1.13.11.2). Catalysed by catechol 2,3-dioxygenase: llmg_1633, llmg_1652.
  L-Citrulline <=> L-Arginine. L-Arginine + H2O <=> L-Citrulline + Ammonia (R00552, EC 3.5.3.6). Catalysed by arginine deiminase: arcA (llmg_2313).
  4-Guanidinobutanamide <=> 4-Guanidinobutanoate. 4-Guanidinobutanamide + H2O <=> 4-Guanidinobutanoate + Ammonia (R03180, EC 3.5.1.4). Catalysed by amidase: llmg_0177.
  Indole <=> L-Tryptophan. L-Serine + Indole <=> L-Tryptophan + H2O (R00674, EC 4.2.1.20). Catalysed by tryptophan synthase alpha chain: trpA; tryptophan synthase beta chain: trpB.
  Pyridoxamine phosphate <=> Pyridoxamine. ATP + Pyridoxamine <=> ADP + Pyridoxamine phosphate (R02493, EC 2.7.1.35). Catalysed by pyridoxine kinase: thiD2.
  D-Gluconic acid <=> 6-Phospho-D-gluconate. ATP + D-Gluconic acid <=> ADP + 6-Phospho-D-gluconate (R01737, EC 2.7.1.12). Catalysed by gluconokinase: gntK (llmg_2468).
  O-Phospho-L-serine <=> L-Cysteine. O-Phospho-L-serine + Hydrogen sulfide <=> L-Cysteine + Orthophosphate (R07274, EC 2.5.1.47). Catalysed by cysteine synthase: unnamed protein product, cysK.
  Thiamine <=> 5-(2-Hydroxyethyl)-4-methylthiazole + 4-Amino-5-hydroxymethyl-2-methylpyrimidine. Thiamine + H2O <=> 4-Amino-5-hydroxymethyl-2-methylpyrimidine + 5-(2-Hydroxyethyl)-4-methylthiazole + H+ (R02133, EC 3.5.99.2). Catalysed by thiaminase (transcriptional activator TenA): tenA (llmg_1961).
  4-Amino-5-aminomethyl-2-methylpyrimidine <=> 4-Amino-5-hydroxymethyl-2-methylpyrimidine. 4-Amino-5-aminomethyl-2-methylpyrimidine + H2O <=> 4-Amino-5-hydroxymethyl-2-methylpyrimidine + Ammonia (R09993, EC 3.5.99.2). Catalysed by thiaminase (transcriptional activator TenA): tenA.
  Thymine <=> Thymidine. Thymidine + Orthophosphate <=> Thymine + 2-Deoxy-D-ribose 1-phosphate (R01570, EC 2.4.2.2). Catalysed by pyrimidine-nucleoside phosphorylase: pdp.
  Thymidine <=> dTMP. ATP + Thymidine <=> ADP + dTMP (R01567, EC 2.7.1.21). Catalysed by thymidine kinase: tdk (llmg_0555).
  Thymidine <=> dTMP. dTMP + H2O <=> Thymidine + Orthophosphate (R01569, EC 3.1.3.5). Catalysed by 5'-nucleotidase: nucA.
  Biotin <=> Biotinyl-5'-AMP. ATP + Biotin <=> Diphosphate + Biotinyl-5'-AMP (R01074, EC 6.3.4.15). Catalysed by BirA family transcriptional regulator, biotin operon repressor / biotin---[acetyl-CoA-carboxylase] ligase: birA1 (llmg_1963), birA2 (llmg_2162).
  Biotinyl-5'-AMP <=> Holo-[carboxylase]. Biotinyl-5'-AMP + Apo-[carboxylase] <=> AMP + Holo-[carboxylase] (R05145, EC 6.3.4.15). Catalysed by BirA family transcriptional regulator, biotin operon repressor / biotin---[acetyl-CoA-carboxylase] ligase: birA1, birA2.
  Starch <=> Dextrin. Starch <=> Dextrin + Maltose (R02112, EC 3.2.1.1, 3.2.1.133). Catalysed by alpha-amylase: amyY (llmg_0743); cyclomaltodextrinase / maltogenic alpha-amylase / neopullulanase: dexC (llmg_0740).
  Cyclomaltodextrin <=> Maltodextrin. Cyclomaltodextrin + H2O <=> Maltodextrin (R03122, EC 3.2.1.54). Catalysed by cyclomaltodextrinase / maltogenic alpha-amylase / neopullulanase: dexC.
  Maltodextrin <=> Maltose. Maltodextrin + H2O <=> Maltose (R11262, EC 3.2.1.1, 3.2.1.133). Catalysed by alpha-amylase: amyY; cyclomaltodextrinase / maltogenic alpha-amylase / neopullulanase: dexC.
  Maltose <=> D-Glucose. Maltose + H2O <=> 2 D-Glucose (R00028, EC 3.2.1.20). Catalysed by alpha-glucosidase: agl, apu.
  Maltose <=> D-Glucose. Maltose + Orthophosphate <=> D-Glucose + beta-D-Glucose 1-phosphate (R01555, EC 2.4.1.8). Catalysed by maltose phosphorylase: mapA (llmg_0745).
  Tetrahydrobiopterin <=> 7,8-Dihydrobiopterin. Tetrahydrobiopterin + NADP+ <=> 7,8-Dihydrobiopterin + NADPH + H+ (R11765, EC 1.5.1.3). Catalysed by dihydrofolate reductase: dfrA.
  Naringenin <=> Naringenin 7-O-beta-D-glucoside. Naringenin 7-O-beta-D-glucoside + H2O <=> Naringenin + beta-D-Glucose (R13081, EC 3.2.1.21). Catalysed by beta-glucosidase: bglX; beta-glucosidase: llmg_1004.

This pathway is Metabolic pathways - Lactococcus lactis subsp. cremoris MG1363.
KEGG pathway llm01100
